Carbohydrates and related molecules in an organism or community that the file does not name
Subsystem of SRR9219846.asm1 (Gibbons-Lab/2021_microbiome_course_data), a genome-scale metabolic model of an organism or community that the file does not name. It holds 17 reactions and 14 genes.
The model file names no subsystems; reactions are grouped by the subsystem or pathway that their identifiers have in BiGG, VMH, KEGG or MetaCyc, so a group may be only a fragment of its pathway.

1. Aldehyde dehydrogenase  propanal  NAD (ALDD3)
   H2O + Nicotinamide adenine dinucleotide + Propanal -> 2 H+ + Nicotinamide adenine dinucleotide - reduced + Propionate (n-C3:0)  (cytosol)
   Genes: k141_255_51
   MetaNetX MNXR95751

2. Aldehyde dehydrogenase  aminoacetaldehyde  NAD (ALDD31_1)
   Aminoacetaldehyde C2H5NO + H2O + Nicotinamide adenine dinucleotide -> Glycine + 2 H+ + Nicotinamide adenine dinucleotide - reduced  (cytosol)
   Genes: k141_255_51
   MetaNetX MNXR95752

3. Aldehyde dehydrogenase  pentanal  NAD (ALDD5), EC 1.2.1.19, 1.2.1.24, 1.2.1.3
   H2O + Nicotinamide adenine dinucleotide + Pentanal -> 2 H+ + Nicotinamide adenine dinucleotide - reduced + Pentanoate  (cytosol)
   Genes: k141_255_51
   MetaNetX MNXR95757

4. Aldehyde dehydrogenase  hexanal  NAD (ALDD6), EC 1.2.1.3, 1.2.1.36, 1.2.1.48, 1.2.1.5
   H2O + Hexanal + Nicotinamide adenine dinucleotide -> 2 H+ + Hexanoate (n-C6:0) + Nicotinamide adenine dinucleotide - reduced  (cytosol)
   Genes: k141_255_51
   MetaNetX MNXR95758

5. Arabinose reductase (ARABRr), EC 1.1.1.2, 1.1.1.21
   L-Arabinose + H+ + Nicotinamide adenine dinucleotide phosphate - reduced <-> L Arabinitol + Nicotinamide adenine dinucleotide phosphate  (cytosol)
   Genes: k141_121_24
   MetaNetX MNXR95911

6. Beta glucosidase  cellobiose (BG_CELLB), EC 3.2.1.21, 3.2.1.74
   Cellobiose + H2O -> 2 D-Glucose  (extracellular space)
   Genes: k141_146_24 or k141_47_56
   KEGG R00306, R06104; MetaNetX MNXR96241

7. Beta glucosidase  methyl alpha D glucoside (BG_MADG), EC 3.2.1.21
   H2O + Alpha Methyl D glucoside -> D-Glucose + Methanol  (extracellular space)
   Genes: k141_47_56
   MetaNetX MNXR142673

8. Beta glucosidase (BG_MBDG), EC 3.2.1.21
   H2O + Beta Methylglucoside -> D-Glucose + Methanol  (extracellular space)
   Genes: k141_47_56
   MetaNetX MNXR96248

9. Galactarate dehydratase (GALCTD_1), EC 4.2.1.42
   D Galactarate -> 5 Dehydro 4 deoxy D glucarate + H2O  (cytosol)
   Genes: k141_219_30
   Rhea 16005, 16006; KEGG R05608; MetaNetX MNXR99955

10. 5 dehydro 4 deoxyglucarate aldolase (GLCRAL_1), EC 4.1.2.20
   5 Dehydro 4 deoxy D glucarate -> 2 Hydroxy 3 oxopropanoate + Pyruvate  (cytosol)
   Rhea 27726, 27727; KEGG R02754; MetaNetX MNXR100219

11. 2 hydroxy 3 oxopropionate reductase  NAD (HOXPRx), EC 1.1.1.60
   (R)-Glycerate + Nicotinamide adenine dinucleotide <-> 2 Hydroxy 3 oxopropanoate + H+ + Nicotinamide adenine dinucleotide - reduced  (cytosol)
   Genes: k141_219_27
   Rhea 18845, 18846; KEGG R01745; MetaNetX MNXR100682

12. Glucarate dehydratase (GLCRD_1), EC 4.2.1.40
   D-Glucarate -> 5 Dehydro 4 deoxy D glucarate + H2O  (cytosol)
   Genes: k141_90_9
   Rhea 14573, 14574; KEGG R02752; MetaNetX MNXR100220

13. Glyoxalate carboligase (GLXCBL), EC 4.1.1.47
   2 Glyoxylate + H+ -> 2 Hydroxy 3 oxopropanoate + CO2  (cytosol)
   Genes: k141_280_5
   Rhea 10136, 10137; KEGG R00013; MetaNetX MNXR100303

14. Inositol catabolic reactions  lumped (INSCR)
   2-Inosose + ATP -> ADP + Dihydroxyacetone phosphate + 2 H+ + Malonate semialdehyde  (cytosol)
   Genes: k141_219_41
   MetaNetX MNXR100843

15. B phosphoglucomutase (PGMT_B), EC 5.4.2.6
   Beta D glucose 6 phosphate <-> Beta D Glucose 1 phosphate  (cytosol)
   Genes: k141_255_63 or k141_85_42
   Rhea 20113, 20114; KEGG R02728; MetaNetX MNXR102549

16. Salicin 6 phosphate glucohydrolase (S6PG), EC 3.2.1.86
   H2O + Salicin 6-phosphate -> 2 Hydroxymethyl phenol + D-Glucose 6-phosphate  (cytosol)
   Genes: k141_133_42 or k141_146_24 or k141_34_44 or (k141_133_42 and k141_146_24)
   MetaNetX MNXR95104

17. Tartrate decarboxylase (TARTDC), EC 4.1.1.73
   H+ + L-tartrate -> CO2 + (R)-Glycerate  (cytosol)
   Genes: k141_133_107
   Rhea 13317, 13318; KEGG R01751; MetaNetX MNXR104719